One subsystem of Path2Models BMID000000142284, a genome-scale metabolic model of Streptomyces cattleya (strain ATCC 35852 / DSM 46488 / JCM 4925 / NBRC 14057 / NRRL 8057): 22 reactions and 24 genes.
The model assigns no subsystems; reactions are grouped by the KEGG pathway of their KEGG reaction, so a group may be only a fragment of its pathway. Arrows are two-way because the pipeline did not curate directions.

reaction | equation | compartment | EC | gene rule | PMID
chorismate:L-glutamine aminotransferase | chorismate(2-) + L-glutamine zwitterion <=> 4-amino-4-deoxychorismate(1-) + L-glutamate | intracellular | 2.6.1.85 | SCATT_14640 or SCATT_54880 or MetaCyc_GJCM_1460_MONOMER or MetaCyc_GJCM_3113_MONOMER or MetaCyc_GJCM_5539_MONOMER | -
4-amino-4-deoxychorismate pyruvate-lyase | H(+) + pyruvate + 4-aminobenzoate <=> 4-amino-4-deoxychorismate(1-) | intracellular | 4.1.3.38 | MetaCyc_GJCM_5327_MONOMER or MetaCyc_GJCM_5373_MONOMER | -
Tetrahydrofolyl-[Glu](n):L-glutamate gamma-ligase (ADP-forming) | Tetrahydrofolyl-[Glu](n) + ATP + L-glutamate <=> Tetrahydrofolyl-[Glu](n) + ADP + phosphate | intracellular | 6.3.2.17 | SCATT_17300 | -
Tetrahydrofolate:L-glutamate gamma-ligase (ADP-forming) | ATP + (6S)-5,6,7,8-tetrahydrofolate + L-glutamate <=> a tetrahydrofolate-glutamate + ADP + phosphate | intracellular | 6.3.2.17 | SCATT_17300 | -
7,8-dihydropteroate:L-glutamate ligase (ADP-forming) | H(+) + dihydrofolate(2-) + ADP + phosphate <=> ATP + L-glutamate + 7,8-dihydropteroate | intracellular | 6.3.2.12, 6.3.2.17 | SCATT_17300 | -
2-amino-4-hydroxy-6-hydroxymethyl-7,8-dihydropteridine-diphosphate:4-aminobenzoate 2-amino-4-hydroxydihydropteridine-6-methenyltransferase | 2-Amino-4-hydroxy-6-hydroxymethyl-7,8-dihydropteridine diphosphate + 4-aminobenzoate <=> diphosphate(3-) + 7,8-dihydropteroate | intracellular | 2.5.1.15 | SCATT_26300 or SCATT_39820 or MetaCyc_GJCM_2660_MONOMER or MetaCyc_GJCM_4031_MONOMER | -
2-amino-4-hydroxy-6-hydroxymethyl-7,8-dihydropteridine:4-aminobenzoate 2-amino-4-hydroxydihydropteridine-6-methenyltransferase | H2O + 7,8-dihydropteroate <=> 4-aminobenzoate + 2-amino-6-(hydroxymethyl)-7,8-dihydropteridin-4-ol | intracellular | 2.5.1.15 | SCATT_26300 or SCATT_39820 | -
ATP:2-amino-4-hydroxy-6-hydroxymethyl-7,8-dihydropteridine 6'-pyrophosphotransferase | H(+) + 2-Amino-4-hydroxy-6-hydroxymethyl-7,8-dihydropteridine diphosphate + AMP <=> ATP + 2-amino-6-(hydroxymethyl)-7,8-dihydropteridin-4-ol | intracellular | 2.7.6.3 | SCATT_26280 or MetaCyc_GJCM_2657_MONOMER | -
2-amino-4-hydroxy-6-(D-erythro-1,2,3-trihydroxypropyl)-7,8-dihydropteridine glycolaldehyde-lyase | 7,8-dihydroneopterin <=> glycolaldehyde + 2-amino-6-(hydroxymethyl)-7,8-dihydropteridin-4-ol | intracellular | 4.1.2.25 | SCATT_26290 or MetaCyc_GJCM_2658_MONOMER | -
GTP 8,9-lyase (cyclic pyranopterin monophosphate-forming) | H2O + GTP <=> diphosphate(3-) + cyclic pyranopterin monophosphate hydrate | intracellular | 4.1.99.18 | SCATT_10150 or SCATT_21740 | -
R09395 | cyclic pyranopterin monophosphate hydrate + 2 a sulfur acceptor <=> Molybdopterin | intracellular | - | SCATT_40500 | -
R04638 | H2O + 7,8-dihydroneopterin 3'-triphosphate(4-) <=> H(+) + diphosphate(3-) + 7,8-dihydroneopterin 3'-phosphate(2-) | intracellular | 3.6.1.-, 3.6.1.n4 | - | -
R04621 | phosphate + 7,8-dihydroneopterin <=> 7,8-dihydroneopterin 3'-phosphate(2-) + H2O | intracellular | 3.6.1.- | - | -
GTP 8,9-hydrolase | H(+) + H2O + GTP <=> Formamidopyrimidine nucleoside triphosphate | intracellular | 3.5.4.16 | SCATT_26340 | -
formamidopyrimidine nucleoside triphosphate amidohydrolase | H2O + Formamidopyrimidine nucleoside triphosphate <=> 2 H(+) + formate + triaminopyrimidine triphosphate | intracellular | 3.5.4.16 | SCATT_26340 | -
2,5-Diaminopyrimidine nucleoside triphosphate mutase | H(+) + triaminopyrimidine triphosphate <=> 2,5-Diamino-6-(5'-triphosphoryl-3',4'-trihydroxy-2'-oxopentyl)- amino-4-oxopyrimidine | intracellular | 3.5.4.16 | SCATT_26340 | -
2-Amino-4-hydroxy-6-(erythro-1,2,3-trihydroxypropyl) dihydropteridine triphosphate hydrolase | H(+) + H2O + 7,8-dihydroneopterin 3'-triphosphate(4-) <=> 2,5-Diamino-6-(5'-triphosphoryl-3',4'-trihydroxy-2'-oxopentyl)- amino-4-oxopyrimidine | intracellular | 3.5.4.16 | SCATT_26340 | -
7-carboxy-7-carbaguanine:ammonia ligase (ADP-forming) | H(+) + H2O + 7-cyano-7-deazaguanine + ADP + phosphate <=> NH4(+) + ATP + 7-carboxy-7-deazaguanine | intracellular | 6.3.4.20 | SCATT_05790 | -
5,6,7,8-tetrahydrofolate:NADP+ oxidoreductase | H(+) + dihydrofolate(2-) + NADPH <=> NADP(+) + (6S)-5,6,7,8-tetrahydrofolate | intracellular | 1.5.1.3 | - | -
2-Amino-4-hydroxy-6-(erythro-1,2,3-trihydroxypropyl) dihydropteridine triphosphate phosphohydrolase (alkaline optimum) | 3 H2O + 7,8-dihydroneopterin 3'-triphosphate(4-) <=> 2 H(+) + 3 phosphate + 7,8-dihydroneopterin | intracellular | 3.1.3.1 | SCATT_57100 | -
2-amino-4-hydroxy-6-(erythro-1,2,3-trihydroxypropyl) dihydropteridine triphosphate lyase | H(+) + triphosphate(4-) + 6-pyruvoyl-5,6,7,8-tetrahydropterin <=> H(+) + 7,8-dihydroneopterin 3'-triphosphate(4-) | intracellular | 4.2.3.12 | SCATT_05780 or MetaCyc_GJCM_574_MONOMER | -
7,8-dihydroneopterin 3'-triphosphate acetaldehyde-lyase (6-carboxy-5,6,7,8-tetrahydropterin and triphosphate-forming) | H(+) + H2O + 7,8-dihydroneopterin 3'-triphosphate(4-) <=> 2 H(+) + 6-carboxy-5,6,7,8-tetrahydropterin + triphosphate(4-) + acetaldehyde | intracellular | 4.1.2.50 | SCATT_05780 | -

Genes: SCATT_14640, SCATT_54880, MetaCyc_GJCM_1460_MONOMER, MetaCyc_GJCM_3113_MONOMER, MetaCyc_GJCM_5539_MONOMER, SCATT_17300, SCATT_26300, SCATT_39820, MetaCyc_GJCM_2660_MONOMER, MetaCyc_GJCM_4031_MONOMER, SCATT_26280, MetaCyc_GJCM_2657_MONOMER, SCATT_26290, MetaCyc_GJCM_2658_MONOMER, SCATT_26340, SCATT_57100, SCATT_05780, MetaCyc_GJCM_574_MONOMER, SCATT_10150, SCATT_21740, SCATT_40500, SCATT_05790, MetaCyc_GJCM_5327_MONOMER, MetaCyc_GJCM_5373_MONOMER

Subsystem: Folate biosynthesis